One subsystem of AGORA 1.03 Blautia hansenii VPI C7-24, DSM 20583, a genome-scale metabolic model of Blautia hansenii VPI C7-24, DSM 20583: 11 reactions and 12 genes.

- D-Erythrose 4-phosphate + H2O + Phosphoenolpyruvate → 2-Dehydro-3-deoxy-D-arabino-heptonate 7-phosphate + phosphate in the cytosol. 3-deoxy-D-arabino-heptulosonate 7-phosphate synthetase (EC 2.5.1.54), encoded by 537007.6.peg.1117 and 537007.6.peg.894.
- 2-Dehydro-3-deoxy-D-arabino-heptonate 7-phosphate → 3-Dehydroquinate + phosphate in the cytosol. 3-dehydroquinate synthase (EC 4.2.3.4), encoded by 537007.6.peg.368.
- 3-Dehydroquinate → 3-Dehydroshikimate + H2O in the cytosol. 3-dehydroquinate dehydratase, irreversible (EC 4.2.1.10), encoded by 537007.6.peg.2609.
- 3-Dehydroshikimate + H+ + NADPH ⇌ NADP+ + Shikimate in the cytosol. shikimate dehydrogenase (EC 1.1.1.25, 1.1.1.282), encoded by 537007.6.peg.2610.
- ATP + Shikimate → ADP + H+ + Shikimate 5-phosphate in the cytosol. shikimate kinase (EC 2.7.1.71), encoded by 537007.6.peg.2293 or 537007.6.peg.2705.
- Phosphoenolpyruvate + Shikimate 5-phosphate ⇌ 5-O-(1-Carboxyvinyl)-3-phosphoshikimate + phosphate in the cytosol. 3-phosphoshikimate 1-carboxyvinyltransferase (EC 2.5.1.19), encoded by 537007.6.peg.532.
- 5-O-(1-Carboxyvinyl)-3-phosphoshikimate → chorismate + phosphate in the cytosol. chorismate synthase (EC 4.2.3.5), encoded by 537007.6.peg.248.
- chorismate → Prephenate in the cytosol. chorismate mutase (EC 5.4.99.5), encoded by 537007.6.peg.1507.
- L-Arogenate + Oxaloacetate ⇌ L-aspartate(1-) + Prephenate in the cytosol. L-arogenate:2-oxoglutarate aminotransferase, encoded by 537007.6.peg.222.
- H+ + Prephenate → CO2 + H2O + keto-phenylpyruvate in the cytosol. prephenate dehydratase (EC 4.2.1.51, 4.2.1.91), encoded by 537007.6.peg.1507.
- 2-Oxoglutarate + L-phenylalanine ⇌ L-glutamate(1-) + keto-phenylpyruvate in the cytosol. Phenylalanine Transaminase (EC 2.6.1.1, 2.6.1.5, 2.6.1.57), encoded by 537007.6.peg.1974.

Subsystem: Phenylalanine metabolism